De Novo Triacylglycerol Biosynthesis TG(i-24:0/19:0/i-13:0) (SMP0042701, PW043605)

Organism: Homo sapiens
Category: Metabolic

Steps:
1. NADH + Dihydroxyacetone phosphate + Hydrogen Ion => NAD + Glycerol 3-phosphate; catalysed by Glycerol-3-phosphate dehydrogenase [NAD(+)], cytoplasmic (GPD1)
2. Isotetracosanoyl-CoA + Glycerol 3-phosphate => Coenzyme A + LPA(i-24:0/0:0); catalysed by Glycerol-3-phosphate acyltransferase 1, mitochondrial (GPAM)
3. Nonadecanoyl-CoA + LPA(i-24:0/0:0) => Coenzyme A + PA(i-24:0/19:0); catalysed by 1-acyl-sn-glycerol-3-phosphate acyltransferase alpha (AGPAT1)
4. Water + PA(i-24:0/19:0) => DG(i-24:0/19:0/0:0) + Phosphate; catalysed by Phosphatidate phosphatase LPIN1 (LPIN1)
5. DG(i-24:0/19:0/0:0) + Isotridecanoyl-CoA => Coenzyme A + TG(i-24:0/19:0/i-13:0); catalysed by Diacylglycerol O-acyltransferase 1 (DGAT1)

Linked pathways:
Glycolysis via Dihydroxyacetone phosphate

Proteins:
Glycerol-3-phosphate acyltransferase 1, mitochondrial (GPAM, Q9HCL2); Glycerol-3-phosphate dehydrogenase [NAD(+)], cytoplasmic (GPD1, P21695); 1-acyl-sn-glycerol-3-phosphate acyltransferase alpha (AGPAT1, Q99943); Diacylglycerol O-acyltransferase 1 (DGAT1, O75907); Phosphatidate phosphatase LPIN1 (LPIN1, Q14693)

Metabolites:
Coenzyme A; DG(i-24:0/19:0/0:0); Dihydroxyacetone phosphate; Glycerol 3-phosphate; Hydrogen Ion; Isotetracosanoyl-CoA; Isotridecanoyl-CoA; LPA(i-24:0/0:0); NAD; NADH; Nonadecanoyl-CoA; PA(i-24:0/19:0); Phosphate; TG(i-24:0/19:0/i-13:0); Water

Description:
A triglyceride (TG, triacylglycerol, TAG, or triacylglyceride) is an ester derived from glycerol and three fatty acids. Triglycerides are the main constituents of body fat in humans and other animals, as well as vegetable fat. They are also present in the blood to enable the bidirectional transference of adipose fat and blood glucose from the liver, and are a major component of human skin oils. (Wikipedia) De novo biosynthesis of triglycerides is also known as the phosphatidic acid pathway, and it is mainly associated with the liver and adipose tissue. All membrane-localized enzymes are coloured dark green in the image. First, dihydroxyacetone phosphate (or glycerone phosphate) from glycolysis is used by the cytosolic enzyme glycerol-3-phosphate dehydrogenase [NAD(+)] to synthesize sn-glycerol 3-phosphate. Second, the mitochondrial outer membrane enzyme glycerol-3-phosphate acyltransferase esterifies an acyl-group to the sn-1 position of sn-glycerol 3-phosphate to form 1-acyl-sn-glycerol 3-phosphate (lysophosphatidic acid or LPA). The next three steps are localized to the endoplasmic reticulum membrane. The enzyme 1-acyl-sn-glycerol-3-phosphate acyltransferase converts LPA into phosphatidic acid (1,2-diacyl-sn-glycerol 3-phosphate) by esterifying an acyl-group to the sn-2 position of the glycerol backbone. Next, magnesium-dependent phosphatidate phosphatase catalyzes the conversion of phosphatidic acid into diacylglycerol. Last, the enzyme diacylglycerol O-acyltransferase synthesizes triacylglycerol from diacylglycerol and a fatty acyl-CoA.

References:
PMID 18238778, PMID 21873652, PMID 16214399, PMID 8944226, PMID 24549054, PMID 7772607, PMID 14702039, PMID 17974005